Energy metabolism in Clostridium acetobutylicum ATCC 824
Subsystem of Cacetobut_824Reg_glyc (ErlonMendes/Engenharia-Quimica-MATLAB), a genome-scale metabolic model of Clostridium acetobutylicum ATCC 824. It holds 15 reactions and 24 genes.

reaction | equation | compartment | EC | gene rule | PMID
glycerol kinase | ATP + Glycerol -> ADP + H+ + Glycerol 3-phosphate | cytosol | 2.7.1.30 | CAC1321 | -
glycerol-3-phosphate dehydrogenase (NAD) | NAD+ + Glycerol 3-phosphate <-> H+ + Dihydroxyacetone phosphate + NADH | cytosol | 1.1.1.8, 1.1.1.94 | CAC1712 | -
methylglyoxal synthase | Dihydroxyacetone phosphate -> Phosphate + Methylglyoxal | cytosol | 4.2.3.3 | CAC1604 | -
Tagatose-bisphosphate aldolase | D-Tagatose 1,6-biphosphate <-> Glyceraldehyde 3-phosphate + Dihydroxyacetone phosphate | cytosol | 4.1.2.40 | CAC2952 | -
deoxyribose-phosphate aldolase | 2-Deoxy-D-ribose 5-phosphate <-> Glyceraldehyde 3-phosphate + Acetaldehyde | cytosol | 4.1.2.4 | CAC1545 | -
glycogen synthase (ADPGlc) | ADPglucose -> ADP + H+ + (R)-Glycerate | cytosol | 2.4.1.21 | CAC2239 | -
altronate hydrolase | D-Altronate -> H2O + 2-Dehydro-3-deoxy-D-gluconate | cytosol | 4.2.1.7 | CAC0696 | -
tagaturonate reductase | NAD+ + D-Altronate <-> H+ + NADH + D-Tagaturonate | cytosol | 1.1.1.58 | CAC0695 | -
phosphoenolpyruvate synthase | ATP + H2O + Pyruvate -> 2 H+ + Phosphate + Phosphoenolpyruvate + AMP | cytosol | 2.7.9.2 | CAC0534 or CAC0801 or CAC0797 | -
mannitol-1-phosphate 5-dehydrogenase | NAD+ + D-Mannitol 1-phosphate <-> H+ + D-Fructose 6-phosphate + NADH | cytosol | 1.1.1.17 | CAC0157 | -
butyrate kinase | ATP + Butyrate (n-C4:0) <-> ADP + Butanoyl phosphate | cytosol | 2.7.2.7 | CAC3075 or CAC1660 | -
sulfite reductase (NADPH2) | 3 H2O + 3 NADP+ + Hydrogen sulfide <-> 5 H+ + 3 NADPH + Sulfite | cytosol | 1.8.1.2 | CAC1514 and CAC1515 and CAC1513 | -
glycolate oxidase | O2 + glycogen -> Glyoxylate + Hydrogen peroxide | cytosol | - | CAC2542 | -
carbon-monoxide dehydrogenase | H2O + 2 ferredoxin (oxidized) 2[4Fe-4S] + CO <-> 2 H+ + CO2 + 2 ferredoxin (reduced) 2[4Fe-4S] | cytosol | - | CAC0116 and CAC2498 | -
Ferredoxin hydrogenase | 2 H+ + ferredoxin (reduced) 2[4Fe-4S] -> Hydrogen + ferredoxin (oxidized) 2[4Fe-4S] | cytosol | - | CAP0141 and CAP0142 and CAC0028 and CAC3230 | -